# Fatty acid metabolism - Skermanella cutis
KEGG pathway skt01212
Organism: Skermanella cutis (Prokaryotes > Bacteria > Alphaproteobacteria > Skermanella)
The steps and any description are KEGG's general ones. This genome's genes are matched to them by orthology.
Class: Pathway map

Fatty acid biosynthesis, elongation (module M00083, complete in this genome):
1. Acetyl-[acyl-carrier protein] + Malonyl-[acyl-carrier protein] => Acetoacetyl-[acp]. Acetyl-[acyl-carrier protein] + Malonyl-[acyl-carrier protein] <=> Acetoacetyl-[acp] + CO2 + Acyl-carrier protein (R04355, EC 2.3.1.179, 2.3.1.41). Catalysed by 3-oxoacyl-[acyl-carrier-protein] synthase I: IGS68_29690; 3-oxoacyl-[acyl-carrier-protein] synthase II: fabF (IGS68_18485), IGS68_33050, IGS68_33080.
2. Acetoacetyl-[acp] => (3R)-3-Hydroxybutanoyl-[acyl-carrier protein]. (3R)-3-Hydroxybutanoyl-[acyl-carrier protein] + NADP+ <=> Acetoacetyl-[acp] + NADPH + H+ (R04533, EC 1.1.1.100). Catalysed by 3-oxoacyl-[acyl-carrier protein] reductase: IGS68_16970, fabG (IGS68_18495), IGS68_24325, IGS68_25210, IGS68_28460, IGS68_29475, fabG (IGS68_29705), IGS68_30555, IGS68_30565, IGS68_31785, IGS68_33065.
3. (3R)-3-Hydroxybutanoyl-[acyl-carrier protein] => But-2-enoyl-[acyl-carrier protein]. (3R)-3-Hydroxybutanoyl-[acyl-carrier protein] <=> But-2-enoyl-[acyl-carrier protein] + H2O (R04428, EC 4.2.1.59). Catalysed by 3-hydroxyacyl-[acyl-carrier-protein] dehydratase: fabZ (IGS68_13230), IGS68_29660, IGS68_33070.
4. But-2-enoyl-[acyl-carrier protein] => Butyryl-[acp]. Butyryl-[acp] + NAD+ <=> But-2-enoyl-[acyl-carrier protein] + NADH + H+ (R04429, EC 1.3.1.9). Catalysed by enoyl-[acyl-carrier protein] reductase I: fabI (IGS68_09700), fabI (IGS68_16700), IGS68_33060; enoyl-[acyl-carrier protein] reductase II: IGS68_05700. Alternatively: Butyryl-[acp] + NADP+ <=> But-2-enoyl-[acyl-carrier protein] + NADPH + H+ (R04430, EC 1.3.1.10). Catalysed by enoyl-[acyl-carrier protein] reductase I: fabI, IGS68_33060.
5. Butyryl-[acp] + Malonyl-[acyl-carrier protein] => 3-Oxohexanoyl-[acp]. Butyryl-[acp] + Malonyl-[acyl-carrier protein] <=> 3-Oxohexanoyl-[acp] + CO2 + Acyl-carrier protein (R04952, EC 2.3.1.179, 2.3.1.41). Catalysed by 3-oxoacyl-[acyl-carrier-protein] synthase I: IGS68_29690; 3-oxoacyl-[acyl-carrier-protein] synthase II: fabF, IGS68_33050, IGS68_33080.
6. 3-Oxohexanoyl-[acp] => (3R)-3-Hydroxyhexanoyl-[acyl-carrier protein]. (3R)-3-Hydroxyhexanoyl-[acyl-carrier protein] + NADP+ <=> 3-Oxohexanoyl-[acp] + NADPH + H+ (R04953, EC 1.1.1.100). Catalysed by 3-oxoacyl-[acyl-carrier protein] reductase: IGS68_16970, fabG, IGS68_24325, IGS68_25210, IGS68_28460, IGS68_29475, IGS68_30555, IGS68_30565, IGS68_31785, IGS68_33065.
7. (3R)-3-Hydroxyhexanoyl-[acyl-carrier protein] => trans-Hex-2-enoyl-[acp]. (3R)-3-Hydroxyhexanoyl-[acyl-carrier protein] <=> trans-Hex-2-enoyl-[acp] + H2O (R04954, EC 4.2.1.59). Catalysed by 3-hydroxyacyl-[acyl-carrier-protein] dehydratase: fabZ, IGS68_29660, IGS68_33070.
8. trans-Hex-2-enoyl-[acp] => Hexanoyl-[acp]. Hexanoyl-[acp] + NAD+ <=> trans-Hex-2-enoyl-[acp] + NADH + H+ (R04955, EC 1.3.1.9). Catalysed by enoyl-[acyl-carrier protein] reductase I: fabI, IGS68_33060; enoyl-[acyl-carrier protein] reductase II: IGS68_05700. Alternatively: Hexanoyl-[acp] + NADP+ <=> trans-Hex-2-enoyl-[acp] + NADPH + H+ (R04956, EC 1.3.1.10). Catalysed by enoyl-[acyl-carrier protein] reductase I: fabI, IGS68_33060.
9. Hexanoyl-[acp] + Malonyl-[acyl-carrier protein] => 3-Oxooctanoyl-[acp]. Hexanoyl-[acp] + Malonyl-[acyl-carrier protein] <=> 3-Oxooctanoyl-[acp] + CO2 + Acyl-carrier protein (R04957, EC 2.3.1.179, 2.3.1.41). Catalysed by 3-oxoacyl-[acyl-carrier-protein] synthase I: IGS68_29690; 3-oxoacyl-[acyl-carrier-protein] synthase II: fabF, IGS68_33050, IGS68_33080.
10. 3-Oxooctanoyl-[acp] => (3R)-3-Hydroxyoctanoyl-[acyl-carrier protein]. (3R)-3-Hydroxyoctanoyl-[acyl-carrier protein] + NADP+ <=> 3-Oxooctanoyl-[acp] + NADPH + H+ (R04536, EC 1.1.1.100). Catalysed by 3-oxoacyl-[acyl-carrier protein] reductase: IGS68_16970, fabG, IGS68_24325, IGS68_25210, IGS68_28460, IGS68_29475, IGS68_30555, IGS68_30565, IGS68_31785, IGS68_33065.
11. (3R)-3-Hydroxyoctanoyl-[acyl-carrier protein] => trans-Oct-2-enoyl-[acp]. (3R)-3-Hydroxyoctanoyl-[acyl-carrier protein] <=> trans-Oct-2-enoyl-[acp] + H2O (R04537, EC 4.2.1.59). Catalysed by 3-hydroxyacyl-[acyl-carrier-protein] dehydratase: fabZ, IGS68_29660, IGS68_33070.
12. trans-Oct-2-enoyl-[acp] => Octanoyl-[acp]. Octanoyl-[acp] + NAD+ <=> trans-Oct-2-enoyl-[acp] + NADH + H+ (R04958, EC 1.3.1.9). Catalysed by enoyl-[acyl-carrier protein] reductase I: fabI, IGS68_33060; enoyl-[acyl-carrier protein] reductase II: IGS68_05700. Alternatively: Octanoyl-[acp] + NADP+ <=> trans-Oct-2-enoyl-[acp] + NADPH + H+ (R04959, EC 1.3.1.10). Catalysed by enoyl-[acyl-carrier protein] reductase I: fabI, IGS68_33060.
13. Octanoyl-[acp] + Malonyl-[acyl-carrier protein] => 3-Oxodecanoyl-[acp]. Octanoyl-[acp] + Malonyl-[acyl-carrier protein] <=> 3-Oxodecanoyl-[acp] + CO2 + Acyl-carrier protein (R04960, EC 2.3.1.179, 2.3.1.41). Catalysed by 3-oxoacyl-[acyl-carrier-protein] synthase I: IGS68_29690; 3-oxoacyl-[acyl-carrier-protein] synthase II: fabF, IGS68_33050, IGS68_33080.
14. 3-Oxodecanoyl-[acp] => (3R)-3-Hydroxydecanoyl-[acyl-carrier protein]. (3R)-3-Hydroxydecanoyl-[acyl-carrier protein] + NADP+ <=> 3-Oxodecanoyl-[acp] + NADPH (R04534, EC 1.1.1.100). Catalysed by 3-oxoacyl-[acyl-carrier protein] reductase: IGS68_16970, fabG, IGS68_24325, IGS68_25210, IGS68_28460, IGS68_29475, IGS68_30555, IGS68_30565, IGS68_31785, IGS68_33065.
15. (3R)-3-Hydroxydecanoyl-[acyl-carrier protein] => trans-Dec-2-enoyl-[acp]. (3R)-3-Hydroxydecanoyl-[acyl-carrier protein] <=> trans-Dec-2-enoyl-[acp] + H2O (R04535, EC 4.2.1.59). Catalysed by 3-hydroxyacyl-[acyl-carrier-protein] dehydratase: fabZ, IGS68_29660, IGS68_33070.
16. trans-Dec-2-enoyl-[acp] => Decanoyl-[acp]. Decanoyl-[acp] + NAD+ <=> trans-Dec-2-enoyl-[acp] + NADH + H+ (R04961, EC 1.3.1.9). Catalysed by enoyl-[acyl-carrier protein] reductase I: fabI, IGS68_33060; enoyl-[acyl-carrier protein] reductase II: IGS68_05700. Alternatively: Decanoyl-[acp] + NADP+ <=> trans-Dec-2-enoyl-[acp] + NADPH + H+ (R04962, EC 1.3.1.10). Catalysed by enoyl-[acyl-carrier protein] reductase I: fabI, IGS68_33060.
17. Decanoyl-[acp] + Malonyl-[acyl-carrier protein] => 3-Oxododecanoyl-[acp]. Decanoyl-[acp] + Malonyl-[acyl-carrier protein] <=> 3-Oxododecanoyl-[acp] + CO2 + Acyl-carrier protein (R04963, EC 2.3.1.179, 2.3.1.41). Catalysed by 3-oxoacyl-[acyl-carrier-protein] synthase I: IGS68_29690; 3-oxoacyl-[acyl-carrier-protein] synthase II: fabF, IGS68_33050, IGS68_33080.
18. 3-Oxododecanoyl-[acp] => (3R)-3-Hydroxydodecanoyl-[acyl-carrier protein]. (3R)-3-Hydroxydodecanoyl-[acyl-carrier protein] + NADP+ <=> 3-Oxododecanoyl-[acp] + NADPH + H+ (R04964, EC 1.1.1.100). Catalysed by 3-oxoacyl-[acyl-carrier protein] reductase: IGS68_16970, fabG, IGS68_24325, IGS68_25210, IGS68_28460, IGS68_29475, IGS68_30555, IGS68_30565, IGS68_31785, IGS68_33065.
19. (3R)-3-Hydroxydodecanoyl-[acyl-carrier protein] => trans-Dodec-2-enoyl-[acp]. (3R)-3-Hydroxydodecanoyl-[acyl-carrier protein] <=> trans-Dodec-2-enoyl-[acp] + H2O (R04965, EC 4.2.1.59). Catalysed by 3-hydroxyacyl-[acyl-carrier-protein] dehydratase: fabZ, IGS68_29660, IGS68_33070.
20. trans-Dodec-2-enoyl-[acp] => Dodecanoyl-[acyl-carrier protein]. Dodecanoyl-[acyl-carrier protein] + NAD+ <=> trans-Dodec-2-enoyl-[acp] + NADH + H+ (R04724, EC 1.3.1.9). Catalysed by enoyl-[acyl-carrier protein] reductase I: fabI, IGS68_33060; enoyl-[acyl-carrier protein] reductase II: IGS68_05700. Alternatively: Dodecanoyl-[acyl-carrier protein] + NADP+ <=> trans-Dodec-2-enoyl-[acp] + NADPH + H+ (R04725, EC 1.3.1.10). Catalysed by enoyl-[acyl-carrier protein] reductase I: fabI, IGS68_33060.
21. Dodecanoyl-[acyl-carrier protein] + Malonyl-[acyl-carrier protein] => 3-Oxotetradecanoyl-[acp]. Dodecanoyl-[acyl-carrier protein] + Malonyl-[acyl-carrier protein] <=> 3-Oxotetradecanoyl-[acp] + CO2 + Acyl-carrier protein (R04726, EC 2.3.1.179, 2.3.1.41). Catalysed by 3-oxoacyl-[acyl-carrier-protein] synthase I: IGS68_29690; 3-oxoacyl-[acyl-carrier-protein] synthase II: fabF, IGS68_33050, IGS68_33080.
22. 3-Oxotetradecanoyl-[acp] => (3R)-3-Hydroxytetradecanoyl-[acyl-carrier protein]. (3R)-3-Hydroxytetradecanoyl-[acyl-carrier protein] + NADP+ <=> 3-Oxotetradecanoyl-[acp] + NADPH + H+ (R04566, EC 1.1.1.100). Catalysed by 3-oxoacyl-[acyl-carrier protein] reductase: IGS68_16970, fabG, IGS68_24325, IGS68_25210, IGS68_28460, IGS68_29475, IGS68_30555, IGS68_30565, IGS68_31785, IGS68_33065.
23. (3R)-3-Hydroxytetradecanoyl-[acyl-carrier protein] => trans-Tetradec-2-enoyl-[acp]. (3R)-3-Hydroxytetradecanoyl-[acyl-carrier protein] <=> trans-Tetradec-2-enoyl-[acp] + H2O (R04568, EC 4.2.1.59). Catalysed by 3-hydroxyacyl-[acyl-carrier-protein] dehydratase: fabZ, IGS68_29660, IGS68_33070.
24. trans-Tetradec-2-enoyl-[acp] => Tetradecanoyl-[acp]. Tetradecanoyl-[acp] + NAD+ <=> trans-Tetradec-2-enoyl-[acp] + NADH + H+ (R04966, EC 1.3.1.9). Catalysed by enoyl-[acyl-carrier protein] reductase I: fabI, IGS68_33060; enoyl-[acyl-carrier protein] reductase II: IGS68_05700. Alternatively: Tetradecanoyl-[acp] + NADP+ <=> trans-Tetradec-2-enoyl-[acp] + NADPH + H+ (R04967, EC 1.3.1.10). Catalysed by enoyl-[acyl-carrier protein] reductase I: fabI, IGS68_33060.
25. Tetradecanoyl-[acp] + Malonyl-[acyl-carrier protein] => 3-Oxohexadecanoyl-[acp]. Tetradecanoyl-[acp] + Malonyl-[acyl-carrier protein] <=> 3-Oxohexadecanoyl-[acp] + CO2 + Acyl-carrier protein (R04968, EC 2.3.1.179, 2.3.1.41). Catalysed by 3-oxoacyl-[acyl-carrier-protein] synthase I: IGS68_29690; 3-oxoacyl-[acyl-carrier-protein] synthase II: fabF, IGS68_33050, IGS68_33080.
26. 3-Oxohexadecanoyl-[acp] => (3R)-3-Hydroxypalmitoyl-[acyl-carrier protein]. (3R)-3-Hydroxypalmitoyl-[acyl-carrier protein] + NADP+ <=> 3-Oxohexadecanoyl-[acp] + NADPH + H+ (R04543, EC 1.1.1.100). Catalysed by 3-oxoacyl-[acyl-carrier protein] reductase: IGS68_16970, fabG, IGS68_24325, IGS68_25210, IGS68_28460, IGS68_29475, IGS68_30555, IGS68_30565, IGS68_31785, IGS68_33065.
27. (3R)-3-Hydroxypalmitoyl-[acyl-carrier protein] => trans-Hexadec-2-enoyl-[acp]. (3R)-3-Hydroxypalmitoyl-[acyl-carrier protein] <=> trans-Hexadec-2-enoyl-[acp] + H2O (R04544, EC 4.2.1.59). Catalysed by 3-hydroxyacyl-[acyl-carrier-protein] dehydratase: fabZ, IGS68_29660, IGS68_33070.
28. trans-Hexadec-2-enoyl-[acp] => Hexadecanoyl-[acp]. Hexadecanoyl-[acp] + NAD+ <=> trans-Hexadec-2-enoyl-[acp] + NADH + H+ (R04969, EC 1.3.1.9). Catalysed by enoyl-[acyl-carrier protein] reductase I: fabI, IGS68_33060; enoyl-[acyl-carrier protein] reductase II: IGS68_05700. Alternatively: Hexadecanoyl-[acp] + NADP+ <=> trans-Hexadec-2-enoyl-[acp] + NADPH + H+ (R04970, EC 1.3.1.10). Catalysed by enoyl-[acyl-carrier protein] reductase I: fabI, IGS68_33060.

beta-Oxidation (module M00087, complete in this genome):
1. Palmitoyl-CoA => trans-Hexadec-2-enoyl-CoA. Palmitoyl-CoA + FAD <=> trans-Hexadec-2-enoyl-CoA + FADH2 (R01279, EC 1.3.8.7). Catalysed by acyl-CoA dehydrogenase: IGS68_09430, IGS68_12060, IGS68_13535.
2. trans-Hexadec-2-enoyl-CoA <=> (S)-3-Hydroxyhexadecanoyl-CoA. (S)-3-Hydroxyhexadecanoyl-CoA <=> trans-Hexadec-2-enoyl-CoA + H2O (R04738, EC 4.2.1.17). Catalysed by enoyl-CoA hydratase: IGS68_27765.
3. (S)-3-Hydroxyhexadecanoyl-CoA <=> 3-Oxopalmitoyl-CoA. (S)-3-Hydroxyhexadecanoyl-CoA + NAD+ <=> 3-Oxopalmitoyl-CoA + NADH + H+ (R04737, EC 1.1.1.35). Catalysed by 3-hydroxyacyl-CoA dehydrogenase: IGS68_03425.
4. 3-Oxopalmitoyl-CoA <=> Tetradecanoyl-CoA + Acetyl-CoA. Tetradecanoyl-CoA + Acetyl-CoA <=> CoA + 3-Oxopalmitoyl-CoA (R03991, EC 2.3.1.16). Catalysed by acetyl-CoA acyltransferase: IGS68_03430.
5. Tetradecanoyl-CoA => trans-Tetradec-2-enoyl-CoA. Tetradecanoyl-CoA + FAD <=> trans-Tetradec-2-enoyl-CoA + FADH2 (R03990, EC 1.3.8.7). Catalysed by acyl-CoA dehydrogenase: IGS68_09430, IGS68_12060, IGS68_13535.
6. trans-Tetradec-2-enoyl-CoA <=> (S)-3-Hydroxytetradecanoyl-CoA. (S)-3-Hydroxytetradecanoyl-CoA <=> trans-Tetradec-2-enoyl-CoA + H2O (R04740, EC 4.2.1.17). Catalysed by enoyl-CoA hydratase: IGS68_27765.
7. (S)-3-Hydroxytetradecanoyl-CoA <=> 3-Oxotetradecanoyl-CoA. (S)-3-Hydroxytetradecanoyl-CoA + NAD+ <=> 3-Oxotetradecanoyl-CoA + NADH (R04739, EC 1.1.1.35). Catalysed by 3-hydroxyacyl-CoA dehydrogenase: IGS68_03425.
8. 3-Oxotetradecanoyl-CoA <=> Lauroyl-CoA + Acetyl-CoA. Lauroyl-CoA + Acetyl-CoA <=> CoA + 3-Oxotetradecanoyl-CoA (R03858, EC 2.3.1.16). Catalysed by acetyl-CoA acyltransferase: IGS68_03430.
9. Lauroyl-CoA => 2-trans-Dodecenoyl-CoA. Lauroyl-CoA + FAD <=> 2-trans-Dodecenoyl-CoA + FADH2 (R03857, EC 1.3.8.7). Catalysed by acyl-CoA dehydrogenase: IGS68_09430, IGS68_12060, IGS68_13535.
10. 2-trans-Dodecenoyl-CoA <=> (S)-3-Hydroxydodecanoyl-CoA. (S)-3-Hydroxydodecanoyl-CoA <=> 2-trans-Dodecenoyl-CoA + H2O (R04170, EC 4.2.1.17). Catalysed by enoyl-CoA hydratase: IGS68_27765.
11. (S)-3-Hydroxydodecanoyl-CoA <=> 3-Oxododecanoyl-CoA. (S)-3-Hydroxydodecanoyl-CoA + NAD+ <=> 3-Oxododecanoyl-CoA + NADH + H+ (R04741, EC 1.1.1.35). Catalysed by 3-hydroxyacyl-CoA dehydrogenase: IGS68_03425.
12. 3-Oxododecanoyl-CoA <=> Decanoyl-CoA + Acetyl-CoA. Decanoyl-CoA + Acetyl-CoA <=> CoA + 3-Oxododecanoyl-CoA (R04742, EC 2.3.1.16). Catalysed by acetyl-CoA acyltransferase: IGS68_03430.
13. Decanoyl-CoA => trans-Dec-2-enoyl-CoA. Decanoyl-CoA + FAD <=> trans-Dec-2-enoyl-CoA + FADH2 (R04754, EC 1.3.8.7). Catalysed by acyl-CoA dehydrogenase: IGS68_09430, IGS68_12060, IGS68_13535.
14. trans-Dec-2-enoyl-CoA <=> (S)-Hydroxydecanoyl-CoA. (S)-Hydroxydecanoyl-CoA <=> trans-Dec-2-enoyl-CoA + H2O (R04744, EC 4.2.1.17). Catalysed by enoyl-CoA hydratase: IGS68_27765.
15. (S)-Hydroxydecanoyl-CoA <=> 3-Oxodecanoyl-CoA. (S)-Hydroxydecanoyl-CoA + NAD+ <=> 3-Oxodecanoyl-CoA + NADH + H+ (R04743, EC 1.1.1.35). Catalysed by 3-hydroxyacyl-CoA dehydrogenase: IGS68_03425.
16. 3-Oxodecanoyl-CoA <=> Octanoyl-CoA + Acetyl-CoA. Octanoyl-CoA + Acetyl-CoA <=> CoA + 3-Oxodecanoyl-CoA (R03778, EC 2.3.1.16). Catalysed by acetyl-CoA acyltransferase: IGS68_03430.
17. Octanoyl-CoA => trans-Oct-2-enoyl-CoA. Octanoyl-CoA + FAD <=> trans-Oct-2-enoyl-CoA + FADH2 (R03777, EC 1.3.8.7). Catalysed by acyl-CoA dehydrogenase: IGS68_09430, IGS68_12060, IGS68_13535.
18. trans-Oct-2-enoyl-CoA <=> (S)-3-Hydroxyoctanoyl-CoA. (S)-3-Hydroxyoctanoyl-CoA <=> trans-Oct-2-enoyl-CoA + H2O (R04746, EC 4.2.1.17). Catalysed by enoyl-CoA hydratase: IGS68_27765.
19. (S)-3-Hydroxyoctanoyl-CoA <=> 3-Oxooctanoyl-CoA. (S)-3-Hydroxyoctanoyl-CoA + NAD+ <=> 3-Oxooctanoyl-CoA + NADH + H+ (R04745, EC 1.1.1.35). Catalysed by 3-hydroxyacyl-CoA dehydrogenase: IGS68_03425.
20. 3-Oxooctanoyl-CoA <=> Hexanoyl-CoA + Acetyl-CoA. Hexanoyl-CoA + Acetyl-CoA <=> CoA + 3-Oxooctanoyl-CoA (R04747, EC 2.3.1.16). Catalysed by acetyl-CoA acyltransferase: IGS68_03430.
21. Hexanoyl-CoA => trans-Hex-2-enoyl-CoA. Hexanoyl-CoA + FAD <=> trans-Hex-2-enoyl-CoA + FADH2 (R04751, EC 1.3.8.1, 1.3.8.7). Catalysed by butyryl-CoA dehydrogenase: IGS68_00440; acyl-CoA dehydrogenase: IGS68_09430, IGS68_12060, IGS68_13535.
22. trans-Hex-2-enoyl-CoA <=> (S)-Hydroxyhexanoyl-CoA. (S)-Hydroxyhexanoyl-CoA <=> trans-Hex-2-enoyl-CoA + H2O (R04749, EC 4.2.1.17). Catalysed by enoyl-CoA hydratase: IGS68_27765.
23. (S)-Hydroxyhexanoyl-CoA <=> 3-Oxohexanoyl-CoA. (S)-Hydroxyhexanoyl-CoA + NAD+ <=> 3-Oxohexanoyl-CoA + NADH + H+ (R04748, EC 1.1.1.35). Catalysed by 3-hydroxyacyl-CoA dehydrogenase: IGS68_03425.
24. 3-Oxohexanoyl-CoA <=> Butanoyl-CoA + Acetyl-CoA. Acetyl-CoA + Butanoyl-CoA <=> CoA + 3-Oxohexanoyl-CoA (R01177, EC 2.3.1.16, 2.3.1.9). Catalysed by acetyl-CoA C-acetyltransferase: IGS68_00430, IGS68_05010, IGS68_14335, IGS68_31850; acetyl-CoA acyltransferase: IGS68_03430.
25. Butanoyl-CoA <=> Crotonoyl-CoA. Butanoyl-CoA + FAD <=> FADH2 + Crotonoyl-CoA (R01175, EC 1.3.8.1, 1.3.8.7). Catalysed by butyryl-CoA dehydrogenase: IGS68_00440; acyl-CoA dehydrogenase: IGS68_09430, IGS68_12060, IGS68_13535.
26. Crotonoyl-CoA <=> (S)-3-Hydroxybutanoyl-CoA. (S)-3-Hydroxybutanoyl-CoA <=> Crotonoyl-CoA + H2O (R03026, EC 4.2.1.17). Catalysed by enoyl-CoA hydratase: IGS68_27765.
27. (S)-3-Hydroxybutanoyl-CoA <=> Acetoacetyl-CoA. (S)-3-Hydroxybutanoyl-CoA + NAD+ <=> Acetoacetyl-CoA + NADH + H+ (R01975, EC 1.1.1.35). Catalysed by 3-hydroxyacyl-CoA dehydrogenase: IGS68_03425.
28. Acetoacetyl-CoA <=> Acetyl-CoA. 2 Acetyl-CoA <=> CoA + Acetoacetyl-CoA (R00238, EC 2.3.1.16, 2.3.1.9). Catalysed by acetyl-CoA C-acetyltransferase: IGS68_00430, IGS68_05010, IGS68_14335, IGS68_31850; acetyl-CoA acyltransferase: IGS68_03430.

Fatty acid biosynthesis, initiation (module M00082, complete in this genome):
1. Acetyl-CoA => Malonyl-CoA. ATP + Acetyl-CoA + HCO3- <=> ADP + Orthophosphate + Malonyl-CoA (R00742, EC 6.4.1.2). Catalysed by acetyl-CoA carboxylase, biotin carboxylase subunit: accC (IGS68_19380); acetyl-CoA carboxylase carboxyl transferase subunit alpha: IGS68_03265; acetyl-CoA carboxylase carboxyl transferase subunit beta: IGS68_21220; acetyl-CoA carboxylase biotin carboxyl carrier protein: accB (IGS68_19375).
2. Malonyl-CoA => Malonyl-[acyl-carrier protein]. Malonyl-CoA + Acyl-carrier protein <=> CoA + Malonyl-[acyl-carrier protein] (R01626, EC 2.3.1.39). Catalysed by [acyl-carrier-protein] S-malonyltransferase: fabD (IGS68_18500).
3. From the substrate of step 1: Acetyl-CoA => Acetyl-[acyl-carrier protein]. Reaction R01624. No gene is listed for this step.
4. Acetyl-[acyl-carrier protein] + Malonyl-[acyl-carrier protein] => Acetoacetyl-[acp]. Reaction R04355 (IGS68_29690, fabF, IGS68_33050, IGS68_33080), as in step 1 of module M00083.
* Alternative to steps 3-4: Acetyl-CoA + Malonyl-[acyl-carrier protein] => Acetoacetyl-[acp]. Acetyl-CoA + Malonyl-[acyl-carrier protein] <=> Acetoacetyl-[acp] + CoA + CO2 (R10707, EC 2.3.1.180). Catalysed by 3-oxoacyl-[acyl-carrier-protein] synthase III: IGS68_22405.

Further reactions:
* Hexadecanoic acid => Palmitoyl-CoA. ATP + Hexadecanoic acid + CoA <=> AMP + Palmitoyl-CoA + Diphosphate (R01280, EC 6.2.1.3). Catalysed by long-chain-fatty-acid---CoA ligase: IGS68_02795, IGS68_03405, IGS68_20475, IGS68_33935.
* Hexadecanoyl-[acp] => 3-Oxostearoyl-[acp]. Hexadecanoyl-[acp] + Malonyl-[acyl-carrier protein] <=> 3-Oxostearoyl-[acp] + Acyl-carrier protein + CO2 (R07762, EC 2.3.1.179, 2.3.1.41). Catalysed by 3-oxoacyl-[acyl-carrier-protein] synthase I: IGS68_29690; 3-oxoacyl-[acyl-carrier-protein] synthase II: fabF, IGS68_33050, IGS68_33080.
* 3-Oxostearoyl-[acp] => (3R)-3-Hydroxyoctadecanoyl-[acyl-carrier protein]. 3-Oxostearoyl-[acp] + NADPH + H+ <=> (3R)-3-Hydroxyoctadecanoyl-[acyl-carrier protein] + NADP+ (R07763, EC 1.1.1.100). Catalysed by 3-oxoacyl-[acyl-carrier protein] reductase: IGS68_16970, fabG, IGS68_24325, IGS68_25210, IGS68_28460, IGS68_29475, IGS68_30555, IGS68_30565, IGS68_31785, IGS68_33065.
* (3R)-3-Hydroxyoctadecanoyl-[acyl-carrier protein] => (2E)-Octadecenoyl-[acp]. (3R)-3-Hydroxyoctadecanoyl-[acyl-carrier protein] <=> (2E)-Octadecenoyl-[acp] + H2O (R07764, EC 2.3.1.-, 4.2.1.-). Catalysed by 3-hydroxyacyl-[acyl-carrier-protein] dehydratase: fabZ, IGS68_29660, IGS68_33070.
* (2E)-Octadecenoyl-[acp] => Octadecanoyl-[acyl-carrier protein]. (2E)-Octadecenoyl-[acp] + NADH + H+ <=> Octadecanoyl-[acyl-carrier protein] + NAD+ (R07765, EC 1.3.1.9). Catalysed by enoyl-[acyl-carrier protein] reductase I: fabI, IGS68_33060; enoyl-[acyl-carrier protein] reductase II: IGS68_05700.

Modules complete in this genome:
* beta-Oxidation, acyl-CoA synthesis (M00086)
* Fatty acid biosynthesis, initiation (M00082)
* Fatty acid biosynthesis, elongation (M00083)
* beta-Oxidation (M00087)
